Biosynthesis of nucleotide sugars - Mycoplasma cottewii
KEGG pathway mcot01250
Organism: Mycoplasma cottewii (Prokaryotes > Bacteria > Mycoplasmatota > Mycoplasma)
Projected from a reference pathway through KEGG orthologs, so not all of it need apply to this organism.
Class: Pathway map

Reactions
* D-Fructose 6-phosphate <=> D-Mannose 6-phosphate. D-Mannose 6-phosphate <=> D-Fructose 6-phosphate (R00772, EC 5.3.1.8). Catalysed by mannose-6-phosphate isomerase: NX779_03205.
* alpha-D-Glucose 6-phosphate => D-Glucose 1-phosphate. D-Glucose 1-phosphate <=> alpha-D-Glucose 6-phosphate (R00959, EC 5.4.2.2). Catalysed by phosphoglucomutase: NX779_04095.
* alpha-D-Glucose 6-phosphate <=> D-Fructose 6-phosphate (R13199, EC 5.3.1.9). Catalysed by glucose-6-phosphate isomerase: NX779_03270.
